Gut microbiome atlas model msp_0200: Chloroalkane and chloroalkene degradation
Organism: Anaerostipes caccae (metagenomic species pangenome msp_0200)
8 reactions.
The model file names no subsystems; reactions are grouped by the subsystem or pathway that their identifiers have in BiGG, VMH, KEGG or MetaCyc, so a group may be only a fragment of its pathway.

reaction | equation | compartment | EC | gene rule | PMID
rxn03596: 1,2-Dichloroethane halidohydrolase | H2O + Dutch liquid <=> H+ + Cl- + 2-Chloroethanol | cytosol | 3.8.1.5 | - | -
rxn03668: trans-1,3-Dichloropropene chlorohydrolase | H2O + trans-1,3-Dichloropropene <=> H+ + Cl- + trans-3-Chloro-2-propene-1-ol | cytosol | 3.8.1.5 | - | -
rxn03669: cis-1,3-Dichloropropene chlorohydrolase | H2O + cis-1,3-Dichloropropene <=> H+ + Cl- + cis-3-Chloro-2-propene-1-ol | cytosol | 3.8.1.5 | - | -
rxn14089: cis-3-Chloro-2-propene-1-ol:NAD+ oxidoreductase | NAD + cis-3-Chloro-2-propene-1-ol <=> NADH + H+ + cis-3-Chloroallyl aldehyde | cytosol | 1.1.1.1 | - | -
rxn06890 | H2O + cis-3-Chloroallyl aldehyde => 3 H+ + cis-3-Chloroacrylic acid | cytosol | 1.2.1.3 | - | -
rxn14054: trans-3-Chloro-2-propene-1-ol:NAD+ oxidoreductase | NAD + trans-3-Chloro-2-propene-1-ol <=> NADH + H+ + 3-Chloroallyl aldehyde | cytosol | 1.1.1.1 | - | -
rxn03552 | H2O + 3-Chloroallyl aldehyde => 3 H+ + trans-3-Chloroacrylic acid | cytosol | 1.2.1.3 | - | -
rxn03598: Chloroacetaldehyde:NAD+ oxidoreductase | H2O + NAD + 2-Chloroethanal => NADH + 2 H+ + Chloroacetic acid | cytosol | 1.2.1.3 | - | -